Transport, extracellular in Carnobacterium maltaromaticum (part 2 of 2)
Subsystem of Carnobacterium_maltaromaticum_A39_bc83_testmultiplegenomes (TheMEMOLab/SalmonMicrobialGenomeAtlas_SMGA), a genome-scale metabolic model of Carnobacterium maltaromaticum. It holds 99 reactions and 245 genes.

- Maltose [extracellular space] + Phosphoenolpyruvate [cytosol] -> Maltose 6-phosphate [cytosol] + Pyruvate [cytosol]. maltose transport via PEP:Pyr PTS, encoded by Carnobacterium_maltaromaticum_A39_bc83__testmultiplegenomes.RAST.CDS.2654 or Carnobacterium_maltaromaticum_A39_bc83__testmultiplegenomes.RAST.CDS.432 or (Carnobacterium_maltaromaticum_A39_bc83__testmultiplegenomes.RAST.CDS.852 or Carnobacterium_maltaromaticum_A39_bc83__testmultiplegenomes.RAST.CDS.851) or (Carnobacterium_maltaromaticum_A39_bc83__testmultiplegenomes.RAST.CDS.851 or Carnobacterium_maltaromaticum_A39_bc83__testmultiplegenomes.RAST.CDS.852) or Carnobacterium_maltaromaticum_A39_bc83__testmultiplegenomes.RAST.CDS.432.
- H+ [extracellular space] + L-malate [extracellular space] <-> H+ [cytosol] + L-malate [cytosol]. L-malate reversible transport via proton symport, encoded by Carnobacterium_maltaromaticum_A39_bc83__testmultiplegenomes.RAST.CDS.35 or Carnobacterium_maltaromaticum_A39_bc83__testmultiplegenomes.RAST.CDS.36.
- D-Mannose [extracellular space] + Phosphoenolpyruvate [cytosol] -> D-Mannose 6-phosphate [cytosol] + Pyruvate [cytosol]. D-mannose transport via PEP:Pyr PTS, encoded by (Carnobacterium_maltaromaticum_A39_bc83__testmultiplegenomes.RAST.CDS.1146 or Carnobacterium_maltaromaticum_A39_bc83__testmultiplegenomes.RAST.CDS.133 or Carnobacterium_maltaromaticum_A39_bc83__testmultiplegenomes.RAST.CDS.134 or Carnobacterium_maltaromaticum_A39_bc83__testmultiplegenomes.RAST.CDS.4191) or Carnobacterium_maltaromaticum_A39_bc83__testmultiplegenomes.RAST.CDS.2654 or Carnobacterium_maltaromaticum_A39_bc83__testmultiplegenomes.RAST.CDS.4276 or (Carnobacterium_maltaromaticum_A39_bc83__testmultiplegenomes.RAST.CDS.1140 or Carnobacterium_maltaromaticum_A39_bc83__testmultiplegenomes.RAST.CDS.130) or (Carnobacterium_maltaromaticum_A39_bc83__testmultiplegenomes.RAST.CDS.130 or Carnobacterium_maltaromaticum_A39_bc83__testmultiplegenomes.RAST.CDS.4277 or Carnobacterium_maltaromaticum_A39_bc83__testmultiplegenomes.RAST.CDS.1143) or (Carnobacterium_maltaromaticum_A39_bc83__testmultiplegenomes.RAST.CDS.4278 or Carnobacterium_maltaromaticum_A39_bc83__testmultiplegenomes.RAST.CDS.1144 or Carnobacterium_maltaromaticum_A39_bc83__testmultiplegenomes.RAST.CDS.132 or Carnobacterium_maltaromaticum_A39_bc83__testmultiplegenomes.RAST.CDS.4190 or Carnobacterium_maltaromaticum_A39_bc83__testmultiplegenomes.RAST.CDS.1145 or Carnobacterium_maltaromaticum_A39_bc83__testmultiplegenomes.RAST.CDS.131) or Carnobacterium_maltaromaticum_A39_bc83__testmultiplegenomes.RAST.CDS.4198.
- ATP [cytosol] + H2O [cytosol] + D-Methionine [extracellular space] -> ADP [cytosol] + H+ [cytosol] + D-Methionine [cytosol] + phosphate [cytosol]. D-methionine transport via ABC system, encoded by (Carnobacterium_maltaromaticum_A39_bc83__testmultiplegenomes.RAST.CDS.1106 or Carnobacterium_maltaromaticum_A39_bc83__testmultiplegenomes.RAST.CDS.1105 or Carnobacterium_maltaromaticum_A39_bc83__testmultiplegenomes.RAST.CDS.3227) and (Carnobacterium_maltaromaticum_A39_bc83__testmultiplegenomes.RAST.CDS.3229 or Carnobacterium_maltaromaticum_A39_bc83__testmultiplegenomes.RAST.CDS.205 or Carnobacterium_maltaromaticum_A39_bc83__testmultiplegenomes.RAST.CDS.1107 or Carnobacterium_maltaromaticum_A39_bc83__testmultiplegenomes.RAST.CDS.3228).
- ATP [cytosol] + H2O [cytosol] + L-Methionine Sulfoxide [extracellular space] -> ADP [cytosol] + H+ [cytosol] + L-Methionine Sulfoxide [cytosol] + phosphate [cytosol]. L-methionine S-oxide transport via ABC system, encoded by (Carnobacterium_maltaromaticum_A39_bc83__testmultiplegenomes.RAST.CDS.3229 or Carnobacterium_maltaromaticum_A39_bc83__testmultiplegenomes.RAST.CDS.3228 or Carnobacterium_maltaromaticum_A39_bc83__testmultiplegenomes.RAST.CDS.1107 or Carnobacterium_maltaromaticum_A39_bc83__testmultiplegenomes.RAST.CDS.205) and (Carnobacterium_maltaromaticum_A39_bc83__testmultiplegenomes.RAST.CDS.3227 or Carnobacterium_maltaromaticum_A39_bc83__testmultiplegenomes.RAST.CDS.1105 or Carnobacterium_maltaromaticum_A39_bc83__testmultiplegenomes.RAST.CDS.1106).
- ATP [cytosol] + H2O [cytosol] + L-methionine-R-sulfoxide [extracellular space] -> ADP [cytosol] + H+ [cytosol] + L-methionine-R-sulfoxide [cytosol] + phosphate [cytosol]. L-methionine R-oxide transport via ABC system, encoded by (Carnobacterium_maltaromaticum_A39_bc83__testmultiplegenomes.RAST.CDS.1105 or Carnobacterium_maltaromaticum_A39_bc83__testmultiplegenomes.RAST.CDS.3227 or Carnobacterium_maltaromaticum_A39_bc83__testmultiplegenomes.RAST.CDS.1106) and (Carnobacterium_maltaromaticum_A39_bc83__testmultiplegenomes.RAST.CDS.3229 or Carnobacterium_maltaromaticum_A39_bc83__testmultiplegenomes.RAST.CDS.205 or Carnobacterium_maltaromaticum_A39_bc83__testmultiplegenomes.RAST.CDS.1107 or Carnobacterium_maltaromaticum_A39_bc83__testmultiplegenomes.RAST.CDS.3228).
- ATP [cytosol] + H2O [cytosol] + L-methionine [extracellular space] -> ADP [cytosol] + H+ [cytosol] + L-methionine [cytosol] + phosphate [cytosol]. L-methionine transport via ABC system, encoded by ((Carnobacterium_maltaromaticum_A39_bc83__testmultiplegenomes.RAST.CDS.3227 or Carnobacterium_maltaromaticum_A39_bc83__testmultiplegenomes.RAST.CDS.1105 or Carnobacterium_maltaromaticum_A39_bc83__testmultiplegenomes.RAST.CDS.1106) and (Carnobacterium_maltaromaticum_A39_bc83__testmultiplegenomes.RAST.CDS.3229 or Carnobacterium_maltaromaticum_A39_bc83__testmultiplegenomes.RAST.CDS.205 or Carnobacterium_maltaromaticum_A39_bc83__testmultiplegenomes.RAST.CDS.3228 or Carnobacterium_maltaromaticum_A39_bc83__testmultiplegenomes.RAST.CDS.1107)) or (Carnobacterium_maltaromaticum_A39_bc83__testmultiplegenomes.RAST.CDS.1104 or Carnobacterium_maltaromaticum_A39_bc83__testmultiplegenomes.RAST.CDS.3226 or Carnobacterium_maltaromaticum_A39_bc83__testmultiplegenomes.RAST.CDS.1077).
- D-Mannitol [extracellular space] + Phosphoenolpyruvate [cytosol] -> D-Mannitol 1-phosphate [cytosol] + Pyruvate [cytosol]. mannitol transport via PEP:Pyr PTS, encoded by Carnobacterium_maltaromaticum_A39_bc83__testmultiplegenomes.RAST.CDS.2654 or (Carnobacterium_maltaromaticum_A39_bc83__testmultiplegenomes.RAST.CDS.2065 or Carnobacterium_maltaromaticum_A39_bc83__testmultiplegenomes.RAST.CDS.297 or Carnobacterium_maltaromaticum_A39_bc83__testmultiplegenomes.RAST.CDS.298) or (Carnobacterium_maltaromaticum_A39_bc83__testmultiplegenomes.RAST.CDS.2065 or Carnobacterium_maltaromaticum_A39_bc83__testmultiplegenomes.RAST.CDS.297 or Carnobacterium_maltaromaticum_A39_bc83__testmultiplegenomes.RAST.CDS.298) or Carnobacterium_maltaromaticum_A39_bc83__testmultiplegenomes.RAST.CDS.2063.
- ATP [cytosol] + H2O [cytosol] + Mn2+ [extracellular space] -> ADP [cytosol] + H+ [cytosol] + Mn2+ [cytosol] + phosphate [cytosol]. manganese transport via ABC system (EC 3.6.3.35), encoded by Carnobacterium_maltaromaticum_A39_bc83__testmultiplegenomes.RAST.CDS.3653 and Carnobacterium_maltaromaticum_A39_bc83__testmultiplegenomes.RAST.CDS.3654 and Carnobacterium_maltaromaticum_A39_bc83__testmultiplegenomes.RAST.CDS.3655.
- H+ [extracellular space] + Mn2+ [extracellular space] -> H+ [cytosol] + Mn2+ [cytosol]. manganese transport in via proton symport, encoded by Carnobacterium_maltaromaticum_A39_bc83__testmultiplegenomes.RAST.CDS.1888.
- Nicotinate [extracellular space] -> Nicotinate [cytosol]. Uptake of Nicotinic Acid, no gene assigned.
- H+ [extracellular space] + Sodium [cytosol] <-> H+ [cytosol] + Sodium [extracellular space]. Sodium Proton Antiporter (H:Na Is 1:1), encoded by (Carnobacterium_maltaromaticum_A39_bc83__testmultiplegenomes.RAST.CDS.3616 or Carnobacterium_maltaromaticum_A39_bc83__testmultiplegenomes.RAST.CDS.2395 or Carnobacterium_maltaromaticum_A39_bc83__testmultiplegenomes.RAST.CDS.2698 or Carnobacterium_maltaromaticum_A39_bc83__testmultiplegenomes.RAST.CDS.2396 or Carnobacterium_maltaromaticum_A39_bc83__testmultiplegenomes.RAST.CDS.453 or Carnobacterium_maltaromaticum_A39_bc83__testmultiplegenomes.RAST.CDS.452) or (Carnobacterium_maltaromaticum_A39_bc83__testmultiplegenomes.RAST.CDS.452 or Carnobacterium_maltaromaticum_A39_bc83__testmultiplegenomes.RAST.CDS.453 or Carnobacterium_maltaromaticum_A39_bc83__testmultiplegenomes.RAST.CDS.2698 or Carnobacterium_maltaromaticum_A39_bc83__testmultiplegenomes.RAST.CDS.2396 or Carnobacterium_maltaromaticum_A39_bc83__testmultiplegenomes.RAST.CDS.2395 or Carnobacterium_maltaromaticum_A39_bc83__testmultiplegenomes.RAST.CDS.3616) or (Carnobacterium_maltaromaticum_A39_bc83__testmultiplegenomes.RAST.CDS.734 or Carnobacterium_maltaromaticum_A39_bc83__testmultiplegenomes.RAST.CDS.735 or Carnobacterium_maltaromaticum_A39_bc83__testmultiplegenomes.RAST.CDS.736) or Carnobacterium_maltaromaticum_A39_bc83__testmultiplegenomes.RAST.CDS.4096 or Carnobacterium_maltaromaticum_A39_bc83__testmultiplegenomes.RAST.CDS.4097 or (Carnobacterium_maltaromaticum_A39_bc83__testmultiplegenomes.RAST.CDS.4094 or Carnobacterium_maltaromaticum_A39_bc83__testmultiplegenomes.RAST.CDS.4095) or (Carnobacterium_maltaromaticum_A39_bc83__testmultiplegenomes.RAST.CDS.747 or Carnobacterium_maltaromaticum_A39_bc83__testmultiplegenomes.RAST.CDS.746) or (Carnobacterium_maltaromaticum_A39_bc83__testmultiplegenomes.RAST.CDS.245 or Carnobacterium_maltaromaticum_A39_bc83__testmultiplegenomes.RAST.CDS.1362) or (Carnobacterium_maltaromaticum_A39_bc83__testmultiplegenomes.RAST.CDS.3130 or Carnobacterium_maltaromaticum_A39_bc83__testmultiplegenomes.RAST.CDS.3131) or Carnobacterium_maltaromaticum_A39_bc83__testmultiplegenomes.RAST.CDS.1666 or Carnobacterium_maltaromaticum_A39_bc83__testmultiplegenomes.RAST.CDS.1668 or Carnobacterium_maltaromaticum_A39_bc83__testmultiplegenomes.RAST.CDS.3636.
- Ammonium [extracellular space] <-> Ammonium [cytosol]. Transport of Ammonium ion, no gene assigned.
- O2 [extracellular space] -> O2 [cytosol]. O2 transport in via diffusion, no gene assigned.
- ATP [cytosol] + H2O [cytosol] + Lead [cytosol] -> ADP [cytosol] + H+ [cytosol] + Lead [extracellular space] + phosphate [cytosol]. Lead (Pb+2) ABC transporter, encoded by Carnobacterium_maltaromaticum_A39_bc83__testmultiplegenomes.RAST.CDS.2754 or Carnobacterium_maltaromaticum_A39_bc83__testmultiplegenomes.RAST.CDS.1640 or Carnobacterium_maltaromaticum_A39_bc83__testmultiplegenomes.RAST.CDS.3609 or Carnobacterium_maltaromaticum_A39_bc83__testmultiplegenomes.RAST.CDS.1639 or Carnobacterium_maltaromaticum_A39_bc83__testmultiplegenomes.RAST.CDS.2753 or Carnobacterium_maltaromaticum_A39_bc83__testmultiplegenomes.RAST.CDS.1638 or Carnobacterium_maltaromaticum_A39_bc83__testmultiplegenomes.RAST.CDS.4050 or Carnobacterium_maltaromaticum_A39_bc83__testmultiplegenomes.RAST.CDS.809 or Carnobacterium_maltaromaticum_A39_bc83__testmultiplegenomes.RAST.CDS.792.
- H+ [extracellular space] + L-phenylalanine [extracellular space] <-> H+ [cytosol] + L-phenylalanine [cytosol]. L-phenylalanine reversible transport via proton symport, no gene assigned.
- ATP [cytosol] + H2O [cytosol] + phosphate [extracellular space] -> ADP [cytosol] + H+ [cytosol] + 2 phosphate [cytosol]. phosphate transport via ABC system (EC 3.6.3.27), encoded by (Carnobacterium_maltaromaticum_A39_bc83__testmultiplegenomes.RAST.CDS.3020 or Carnobacterium_maltaromaticum_A39_bc83__testmultiplegenomes.RAST.CDS.3021 or Carnobacterium_maltaromaticum_A39_bc83__testmultiplegenomes.RAST.CDS.3022) or Carnobacterium_maltaromaticum_A39_bc83__testmultiplegenomes.RAST.CDS.3019 or (Carnobacterium_maltaromaticum_A39_bc83__testmultiplegenomes.RAST.CDS.3014 or Carnobacterium_maltaromaticum_A39_bc83__testmultiplegenomes.RAST.CDS.3015 or Carnobacterium_maltaromaticum_A39_bc83__testmultiplegenomes.RAST.CDS.3013) or (Carnobacterium_maltaromaticum_A39_bc83__testmultiplegenomes.RAST.CDS.957 or Carnobacterium_maltaromaticum_A39_bc83__testmultiplegenomes.RAST.CDS.3599 or Carnobacterium_maltaromaticum_A39_bc83__testmultiplegenomes.RAST.CDS.2257 or Carnobacterium_maltaromaticum_A39_bc83__testmultiplegenomes.RAST.CDS.739 or Carnobacterium_maltaromaticum_A39_bc83__testmultiplegenomes.RAST.CDS.3391 or Carnobacterium_maltaromaticum_A39_bc83__testmultiplegenomes.RAST.CDS.172 or Carnobacterium_maltaromaticum_A39_bc83__testmultiplegenomes.RAST.CDS.1108 or Carnobacterium_maltaromaticum_A39_bc83__testmultiplegenomes.RAST.CDS.3336 or Carnobacterium_maltaromaticum_A39_bc83__testmultiplegenomes.RAST.CDS.3987 or Carnobacterium_maltaromaticum_A39_bc83__testmultiplegenomes.RAST.CDS.174 or Carnobacterium_maltaromaticum_A39_bc83__testmultiplegenomes.RAST.CDS.175 or Carnobacterium_maltaromaticum_A39_bc83__testmultiplegenomes.RAST.CDS.3402) or Carnobacterium_maltaromaticum_A39_bc83__testmultiplegenomes.RAST.CDS.3018.
- H+ [extracellular space] + (R)-Pantothenate [extracellular space] <-> H+ [cytosol] + (R)-Pantothenate [cytosol]. Pantothenate reversible transport via proton symport, no gene assigned.
- ATP [cytosol] + H2O [cytosol] + Putrescine [extracellular space] -> ADP [cytosol] + H+ [cytosol] + phosphate [cytosol] + Putrescine [cytosol]. Putrescine-ABC transport (EC 3.6.3.31), encoded by (Carnobacterium_maltaromaticum_A39_bc83__testmultiplegenomes.RAST.CDS.3996 or Carnobacterium_maltaromaticum_A39_bc83__testmultiplegenomes.RAST.CDS.3995 or Carnobacterium_maltaromaticum_A39_bc83__testmultiplegenomes.RAST.CDS.457) or (Carnobacterium_maltaromaticum_A39_bc83__testmultiplegenomes.RAST.CDS.3993 or Carnobacterium_maltaromaticum_A39_bc83__testmultiplegenomes.RAST.CDS.458 or Carnobacterium_maltaromaticum_A39_bc83__testmultiplegenomes.RAST.CDS.459 or Carnobacterium_maltaromaticum_A39_bc83__testmultiplegenomes.RAST.CDS.3992) or (Carnobacterium_maltaromaticum_A39_bc83__testmultiplegenomes.RAST.CDS.455 or Carnobacterium_maltaromaticum_A39_bc83__testmultiplegenomes.RAST.CDS.3994) or (Carnobacterium_maltaromaticum_A39_bc83__testmultiplegenomes.RAST.CDS.3997 or Carnobacterium_maltaromaticum_A39_bc83__testmultiplegenomes.RAST.CDS.456).
- H+ [extracellular space] + Riboflavin [extracellular space] <-> H+ [cytosol] + Riboflavin [cytosol]. riboflavin transport in via proton symport reversible, encoded by Carnobacterium_maltaromaticum_A39_bc83__testmultiplegenomes.RAST.CDS.1760.
- ATP [cytosol] + H2O [cytosol] + D-ribose [extracellular space] -> ADP [cytosol] + H+ [cytosol] + phosphate [cytosol] + D-ribose [cytosol]. D-ribose transport via ABC system (EC 3.6.3.17), encoded by Carnobacterium_maltaromaticum_A39_bc83__testmultiplegenomes.RAST.CDS.3242 or Carnobacterium_maltaromaticum_A39_bc83__testmultiplegenomes.RAST.CDS.3241 or Carnobacterium_maltaromaticum_A39_bc83__testmultiplegenomes.RAST.CDS.3244 or Carnobacterium_maltaromaticum_A39_bc83__testmultiplegenomes.RAST.CDS.3243.
- Phosphoenolpyruvate [cytosol] + Salicin [extracellular space] -> Pyruvate [cytosol] + Salicin 6-phosphate [cytosol]. salicin transport via PEP:Pyr PTS, encoded by Carnobacterium_maltaromaticum_A39_bc83__testmultiplegenomes.RAST.CDS.2654.
- Phosphoenolpyruvate [cytosol] + D-glucitol [extracellular space] -> Pyruvate [cytosol] + D-Sorbitol 6-phosphate [cytosol]. D sorbitol transport via PEPPyr PTS, encoded by Carnobacterium_maltaromaticum_A39_bc83__testmultiplegenomes.RAST.CDS.2654 or Carnobacterium_maltaromaticum_A39_bc83__testmultiplegenomes.RAST.CDS.893.
- ATP [cytosol] + H2O [cytosol] + Siroheme [extracellular space] -> ADP [cytosol] + H+ [cytosol] + phosphate [cytosol] + Siroheme [cytosol]. Siroheme transport via ABC system, no gene assigned.
- H+ [extracellular space] + sulfate [extracellular space] <-> H+ [cytosol] + sulfate [cytosol]. sulfate transport in via proton symport, encoded by Carnobacterium_maltaromaticum_A39_bc83__testmultiplegenomes.RAST.CDS.1872.
- ATP [cytosol] + H2O [cytosol] + Spermidine [extracellular space] -> ADP [cytosol] + H+ [cytosol] + phosphate [cytosol] + Spermidine [cytosol]. spermidine transport via ABC system (EC 3.6.3.31), encoded by (Carnobacterium_maltaromaticum_A39_bc83__testmultiplegenomes.RAST.CDS.457 or Carnobacterium_maltaromaticum_A39_bc83__testmultiplegenomes.RAST.CDS.3996 or Carnobacterium_maltaromaticum_A39_bc83__testmultiplegenomes.RAST.CDS.3995) or (Carnobacterium_maltaromaticum_A39_bc83__testmultiplegenomes.RAST.CDS.3993 or Carnobacterium_maltaromaticum_A39_bc83__testmultiplegenomes.RAST.CDS.459 or Carnobacterium_maltaromaticum_A39_bc83__testmultiplegenomes.RAST.CDS.3992 or Carnobacterium_maltaromaticum_A39_bc83__testmultiplegenomes.RAST.CDS.458) or (Carnobacterium_maltaromaticum_A39_bc83__testmultiplegenomes.RAST.CDS.455 or Carnobacterium_maltaromaticum_A39_bc83__testmultiplegenomes.RAST.CDS.3994) or (Carnobacterium_maltaromaticum_A39_bc83__testmultiplegenomes.RAST.CDS.3997 or Carnobacterium_maltaromaticum_A39_bc83__testmultiplegenomes.RAST.CDS.456).
- H+ [extracellular space] + Succinate [extracellular space] <-> H+ [cytosol] + Succinate [cytosol]. succinate transport via proton symport, no gene assigned.
- Phosphoenolpyruvate [cytosol] + Sucrose [extracellular space] -> Pyruvate [cytosol] + Sucrose 6-phosphate [cytosol]. sucrose transport via PEP:Pyr PTS, encoded by Carnobacterium_maltaromaticum_A39_bc83__testmultiplegenomes.RAST.CDS.579 or Carnobacterium_maltaromaticum_A39_bc83__testmultiplegenomes.RAST.CDS.579 or Carnobacterium_maltaromaticum_A39_bc83__testmultiplegenomes.RAST.CDS.2654.
- H+ [cytosol] + Thiamin [extracellular space] <-> H+ [extracellular space] + Thiamin [cytosol]. Thiamine Transport in via Proton Antiport, no gene assigned.
- Phosphoenolpyruvate [cytosol] + Trehalose [extracellular space] -> Pyruvate [cytosol] + alpha,alpha-Trehalose 6-phosphate [cytosol]. trehalose transport via PEP:Pyr PTS (EC 2.7.1.69), encoded by (Carnobacterium_maltaromaticum_A39_bc83__testmultiplegenomes.RAST.CDS.4152 or Carnobacterium_maltaromaticum_A39_bc83__testmultiplegenomes.RAST.CDS.4153) or (Carnobacterium_maltaromaticum_A39_bc83__testmultiplegenomes.RAST.CDS.4153 or Carnobacterium_maltaromaticum_A39_bc83__testmultiplegenomes.RAST.CDS.4152) or Carnobacterium_maltaromaticum_A39_bc83__testmultiplegenomes.RAST.CDS.2654.
- H+ [extracellular space] + L-tryptophan [extracellular space] <-> H+ [cytosol] + L-tryptophan [cytosol]. L-tryptophan reversible transport via proton symport, no gene assigned.
- H+ [extracellular space] + tetradecanoate (n-C14:0) [extracellular space] -> H+ [cytosol] + tetradecanoate (n-C14:0) [cytosol]. Tetradecanoate transport via proton symport, no gene assigned.
- H+ [extracellular space] + uracil [extracellular space] -> H+ [cytosol] + uracil [cytosol]. uracil transport in via proton symport, encoded by (Carnobacterium_maltaromaticum_A39_bc83__testmultiplegenomes.RAST.CDS.1954 or Carnobacterium_maltaromaticum_A39_bc83__testmultiplegenomes.RAST.CDS.1955) or (Carnobacterium_maltaromaticum_A39_bc83__testmultiplegenomes.RAST.CDS.1954 or Carnobacterium_maltaromaticum_A39_bc83__testmultiplegenomes.RAST.CDS.1955).
- Urea [extracellular space] <-> Urea [cytosol]. Urea Transport via Facilitate Diffusion, encoded by Carnobacterium_maltaromaticum_A39_bc83__testmultiplegenomes.RAST.CDS.1085.
- ATP [cytosol] + H2O [cytosol] + L-valine [extracellular space] -> ADP [cytosol] + H+ [cytosol] + phosphate [cytosol] + L-valine [cytosol]. L-valine transport via ABC system, encoded by (Carnobacterium_maltaromaticum_A39_bc83__testmultiplegenomes.RAST.CDS.969 or Carnobacterium_maltaromaticum_A39_bc83__testmultiplegenomes.RAST.CDS.970) or Carnobacterium_maltaromaticum_A39_bc83__testmultiplegenomes.RAST.CDS.971 or (Carnobacterium_maltaromaticum_A39_bc83__testmultiplegenomes.RAST.CDS.967 or Carnobacterium_maltaromaticum_A39_bc83__testmultiplegenomes.RAST.CDS.966) or Carnobacterium_maltaromaticum_A39_bc83__testmultiplegenomes.RAST.CDS.968 or Carnobacterium_maltaromaticum_A39_bc83__testmultiplegenomes.RAST.CDS.972.
- H+ [extracellular space] + Xanthine [extracellular space] -> H+ [cytosol] + Xanthine [cytosol]. xanthine transport in via proton symport, encoded by Carnobacterium_maltaromaticum_A39_bc83__testmultiplegenomes.RAST.CDS.989.
- ATP [cytosol] + H2O [cytosol] + Zinc [extracellular space] -> ADP [cytosol] + H+ [cytosol] + phosphate [cytosol] + Zinc [cytosol]. zinc transport via ABC system (EC 3.6.3.5), encoded by Carnobacterium_maltaromaticum_A39_bc83__testmultiplegenomes.RAST.CDS.687 or (Carnobacterium_maltaromaticum_A39_bc83__testmultiplegenomes.RAST.CDS.478 or Carnobacterium_maltaromaticum_A39_bc83__testmultiplegenomes.RAST.CDS.479) or Carnobacterium_maltaromaticum_A39_bc83__testmultiplegenomes.RAST.CDS.477 or (Carnobacterium_maltaromaticum_A39_bc83__testmultiplegenomes.RAST.CDS.476 or Carnobacterium_maltaromaticum_A39_bc83__testmultiplegenomes.RAST.CDS.475).
- L-glutamate [extracellular space] + Sodium [extracellular space] -> L-glutamate [cytosol] + Sodium [cytosol]. Major Facilitator (Mfs) Tcdb:2.A.18.6.3, encoded by Carnobacterium_maltaromaticum_A39_bc83__testmultiplegenomes.RAST.CDS.1221 or Carnobacterium_maltaromaticum_A39_bc83__testmultiplegenomes.RAST.CDS.998 or Carnobacterium_maltaromaticum_A39_bc83__testmultiplegenomes.RAST.CDS.997.
- L-arginine [extracellular space] + Ornithine [cytosol] <-> L-arginine [cytosol] + Ornithine [extracellular space]. Y+Lat2 Utilized Transport, encoded by Carnobacterium_maltaromaticum_A39_bc83__testmultiplegenomes.RAST.CDS.1097 or Carnobacterium_maltaromaticum_A39_bc83__testmultiplegenomes.RAST.CDS.319 or Carnobacterium_maltaromaticum_A39_bc83__testmultiplegenomes.RAST.CDS.317 or Carnobacterium_maltaromaticum_A39_bc83__testmultiplegenomes.RAST.CDS.318.
- ATP [cytosol] + Cu2+ [extracellular space] + H2O [cytosol] -> ADP [cytosol] + Cu2+ [cytosol] + H+ [cytosol] + phosphate [cytosol]. Copper transport via ABC system (EC 3.6.3.4), encoded by Carnobacterium_maltaromaticum_A39_bc83__testmultiplegenomes.RAST.CDS.3609 or Carnobacterium_maltaromaticum_A39_bc83__testmultiplegenomes.RAST.CDS.1639 or Carnobacterium_maltaromaticum_A39_bc83__testmultiplegenomes.RAST.CDS.1638 or Carnobacterium_maltaromaticum_A39_bc83__testmultiplegenomes.RAST.CDS.2753 or Carnobacterium_maltaromaticum_A39_bc83__testmultiplegenomes.RAST.CDS.809 or Carnobacterium_maltaromaticum_A39_bc83__testmultiplegenomes.RAST.CDS.4050 or Carnobacterium_maltaromaticum_A39_bc83__testmultiplegenomes.RAST.CDS.792 or Carnobacterium_maltaromaticum_A39_bc83__testmultiplegenomes.RAST.CDS.2754 or Carnobacterium_maltaromaticum_A39_bc83__testmultiplegenomes.RAST.CDS.1640.
- ATP [cytosol] + Cu2+ [cytosol] + H2O [cytosol] -> ADP [cytosol] + Cu2+ [extracellular space] + H+ [cytosol] + phosphate [cytosol]. Copper export via ATPase (EC 3.6.3, 3.6.3.4), encoded by Carnobacterium_maltaromaticum_A39_bc83__testmultiplegenomes.RAST.CDS.1640 or Carnobacterium_maltaromaticum_A39_bc83__testmultiplegenomes.RAST.CDS.2754 or Carnobacterium_maltaromaticum_A39_bc83__testmultiplegenomes.RAST.CDS.4050 or Carnobacterium_maltaromaticum_A39_bc83__testmultiplegenomes.RAST.CDS.809 or Carnobacterium_maltaromaticum_A39_bc83__testmultiplegenomes.RAST.CDS.792 or Carnobacterium_maltaromaticum_A39_bc83__testmultiplegenomes.RAST.CDS.3609 or Carnobacterium_maltaromaticum_A39_bc83__testmultiplegenomes.RAST.CDS.1639 or Carnobacterium_maltaromaticum_A39_bc83__testmultiplegenomes.RAST.CDS.1638 or Carnobacterium_maltaromaticum_A39_bc83__testmultiplegenomes.RAST.CDS.2753.
- Formate [extracellular space] + H+ [extracellular space] <-> Formate [cytosol] + H+ [cytosol]. formate transport in via proton symport, encoded by Carnobacterium_maltaromaticum_A39_bc83__testmultiplegenomes.RAST.CDS.3299.
- Formate [cytosol] + oxalate(2-) [extracellular space] <-> Formate [extracellular space] + oxalate(2-) [cytosol]. OxalateFormate antiporter, encoded by Carnobacterium_maltaromaticum_A39_bc83__testmultiplegenomes.RAST.CDS.1002.
- ATP [cytosol] + H2O [cytosol] + magnesium [extracellular space] -> ADP [cytosol] + H+ [cytosol] + magnesium [cytosol] + phosphate [cytosol]. magnesium transport via ABC system (EC 3.6.3.2), no gene assigned.
- magnesium [cytosol] <-> magnesium [extracellular space]. magnesium transport in/out via permease (no H+), encoded by Carnobacterium_maltaromaticum_A39_bc83__testmultiplegenomes.RAST.CDS.3848 or Carnobacterium_maltaromaticum_A39_bc83__testmultiplegenomes.RAST.CDS.2424 or Carnobacterium_maltaromaticum_A39_bc83__testmultiplegenomes.RAST.CDS.127 or Carnobacterium_maltaromaticum_A39_bc83__testmultiplegenomes.RAST.CDS.2425.